Streptomycin biosynthesis in Wenzhouxiangella marina
Subsystem of KBase model GCF_001187785.1, a genome-scale metabolic model of Wenzhouxiangella marina. It holds 5 reactions and 6 genes.
The model file names no subsystems; reactions are grouped by the subsystem or pathway that their identifiers have in BiGG, VMH, KEGG or MetaCyc, so a group may be only a fragment of its pathway.

1. dTTP:alpha-D-glucose-1-phosphate thymidylyltransferase (rxn01675_c0), EC 2.7.7.24
   Glucose-1-phosphate + TTP <=> PPi + dTDPglucose  (cytosol)
   Genes: WM2015_RS10220 and WM2015_RS12445
   KEGG R02328

2. dTDPglucose 4,6-hydro-lyase (rxn01997_c0), EC 4.2.1.46
   dTDPglucose => H2O + dTDP-4-oxo-6-deoxy-D-glucose  (cytosol)
   Genes: WM2015_RS10225
   KEGG R06513

3. dTDP-4-dehydro-6-deoxy-D-glucose 3,5-epimerase (rxn02000_c0), EC 5.1.3.13
   dTDP-4-oxo-6-deoxy-D-glucose <=> dTDP-4-oxo-L-rhamnose  (cytosol)
   Genes: WM2015_RS10215
   KEGG R06514

4. dTDP-6-deoxy-L-mannose:NADP+ 4-oxidoreductase (rxn02003_c0), EC 1.1.1.133
   NADP + dTDP-rhamnose <=> NADPH + H+ + dTDP-4-oxo-L-rhamnose  (cytosol)
   Genes: WM2015_RS10210
   KEGG R02777

5. 1D-myo-Inositol 3-phosphate phosphohydrolase (rxn00883_c0), EC 3.1.3.25
   H2O + Inositol 3-phosphate => Phosphate + L-Inositol  (cytosol)
   Genes: WM2015_RS12265
   KEGG R01187